2-Oxocarboxylic acid metabolism - Nestor notabilis (Kea)
KEGG pathway nnt01210
Organism: Nestor notabilis (Kea) (Eukaryotes > Animals > Birds > Psittaciformes)
Derived from the reference map by orthology, which does not show that the pathway is active here.
Class: Pathway map

## Citrate cycle, first carbon oxidation, oxaloacetate => 2-oxoglutarate (module M00010, partly present)
Step 1: Oxaloacetate + Acetyl-CoA => Citrate. Reaction R00351. No gene is listed for this step.
Step 2: Citrate => Isocitrate. Citrate <=> cis-Aconitate + H2O (R01325, EC 4.2.1.3). Catalysed by aconitate hydratase: ACO1 (104399543), ACO2 (104399623). Then: Isocitrate <=> cis-Aconitate + H2O (R01900, EC 4.2.1.3). Catalysed by aconitate hydratase: ACO1, ACO2. Alternatively: Citrate <=> Isocitrate (R01324, EC 4.2.1.3). Catalysed by aconitate hydratase: ACO1, ACO2.
Step 3: Isocitrate => 2-Oxoglutarate. Isocitrate + NADP+ <=> Oxalosuccinate + NADPH + H+ (R01899, EC 1.1.1.42). Catalysed by isocitrate dehydrogenase: IDH1 (104404569). Then: Oxalosuccinate <=> 2-Oxoglutarate + CO2 (R00268, EC 1.1.1.42). Catalysed by isocitrate dehydrogenase: IDH1. Alternatively: Isocitrate + NADP+ <=> 2-Oxoglutarate + CO2 + NADPH + H+ (R00267, EC 1.1.1.42). Catalysed by isocitrate dehydrogenase: IDH1. Alternatively: Isocitrate + NAD+ <=> 2-Oxoglutarate + CO2 + NADH + H+ (R00709, EC 1.1.1.41). Catalysed by isocitrate dehydrogenase (NAD+): IDH3A (104405905).

## Further reactions
  3-Methyl-2-oxobutanoic acid <=> L-Valine. L-Valine + 2-Oxoglutarate <=> 3-Methyl-2-oxobutanoic acid + L-Glutamate (R01214, EC 2.6.1.42). Catalysed by branched-chain amino acid aminotransferase: BCAT1 (104405848).
  (S)-3-Methyl-2-oxopentanoic acid <=> L-Isoleucine. L-Isoleucine + 2-Oxoglutarate <=> (S)-3-Methyl-2-oxopentanoic acid + L-Glutamate (R02199, EC 2.6.1.42). Catalysed by branched-chain amino acid aminotransferase: BCAT1.
  N-Acetylornithine => L-Ornithine. N-Acetylornithine + H2O <=> Acetate + L-Ornithine (R00669, EC 3.5.1.14). Catalysed by aminoacylase: ACY1 (104412883).
  2-Oxoglutarate <=> L-Glutamate. L-Alanine + 2-Oxoglutarate <=> Pyruvate + L-Glutamate (R00258, EC 2.6.1.2). Catalysed by alanine transaminase: GPT2 (104407801).
  Links 2-Oxoglutarate + L-Phenylalanine and L-Glutamate + Phenylpyruvate. L-Phenylalanine + 2-Oxoglutarate <=> Phenylpyruvate + L-Glutamate (R00694, EC 2.6.1.1). Catalysed by aspartate aminotransferase, cytoplasmic: GOT1 (104407823); aspartate aminotransferase, mitochondrial: GOT2 (104400026).
  Links 2-Oxoglutarate + L-Tyrosine and L-Glutamate + 3-(4-Hydroxyphenyl)pyruvate. L-Tyrosine + 2-Oxoglutarate <=> 3-(4-Hydroxyphenyl)pyruvate + L-Glutamate (R00734, EC 2.6.1.1). Catalysed by aspartate aminotransferase, cytoplasmic: GOT1; aspartate aminotransferase, mitochondrial: GOT2.
  2-Oxoglutarate => Succinyl-CoA. 2-Oxoglutarate + CoA + NAD+ <=> Succinyl-CoA + CO2 + NADH + H+ (R08549, EC 1.2.1.105). Catalysed by 2-oxoglutarate dehydrogenase E1 component: OGDHL (104407919), OGDH (104413195); dihydrolipoyl dehydrogenase: 104399046; 2-oxoglutarate dehydrogenase E2 component (dihydrolipoamide succinyltransferase): DLST (104407599).
  2-Oxoadipate => Glutaryl-CoA. 2-Oxoadipate + CoA + NAD+ <=> Glutaryl-CoA + CO2 + NADH + H+ (R01933, EC 1.2.1.-). Catalysed by dihydrolipoyl dehydrogenase: 104399046; 2-oxoglutarate dehydrogenase E2 component (dihydrolipoamide succinyltransferase): DLST; 2-oxoadipate dehydrogenase E1 component: DHTKD1 (104399629).
  2-Oxoadipate <=> L-2-Aminoadipate. L-2-Aminoadipate + 2-Oxoglutarate <=> 2-Oxoadipate + L-Glutamate (R01939, EC 2.6.1.39). Catalysed by kynurenine/2-aminoadipate aminotransferase: AADAT (104409229).
  Pyruvate => Acetyl-CoA. Pyruvate + CoA + NAD+ <=> Acetyl-CoA + CO2 + NADH + H+ (R00209, EC 1.2.1.104). Catalysed by pyruvate dehydrogenase E1 component subunit beta: PDHB (104404559); dihydrolipoyl dehydrogenase: 104399046; pyruvate dehydrogenase E2 component (dihydrolipoyllysine-residue acetyltransferase): DLAT (104399583).
  3-Methyl-2-oxobutanoic acid => 2-Methylpropanoyl-CoA. 3-Methyl-2-oxobutanoic acid + CoA + NAD+ <=> 2-Methylpropanoyl-CoA + CO2 + NADH + H+ (R01210, EC 1.2.1.25). Catalysed by 2-oxoisovalerate dehydrogenase E1 component subunit beta: BCKDHB (104402402); dihydrolipoyl dehydrogenase: 104399046; 2-oxoisovalerate dehydrogenase E2 component (dihydrolipoyl transacylase): DBT (104409063).
  2-Oxobutanoate <=> (S)-2-Aminobutanoate. (S)-2-Aminobutanoate + 2-Oxoglutarate <=> 2-Oxobutanoate + L-Glutamate (R10991, EC 2.6.1.42). Catalysed by branched-chain amino acid aminotransferase: BCAT1.
  2-Oxobutanoate <=> (S)-2-Aminobutanoate. L-Alanine + 2-Oxobutanoate <=> Pyruvate + (S)-2-Aminobutanoate (R10992, EC 2.6.1.44). Catalysed by alanine-glyoxylate transaminase / (R)-3-amino-2-methylpropionate-pyruvate transaminase: AGXT2 (104413658).
  (S)-3-Methyl-2-oxopentanoic acid => (S)-2-Methylbutanoyl-CoA. (S)-3-Methyl-2-oxopentanoic acid + CoA + NAD+ <=> (S)-2-Methylbutanoyl-CoA + CO2 + NADH + H+ (R03171, EC 1.2.1.25). Catalysed by 2-oxoisovalerate dehydrogenase E1 component subunit beta: BCKDHB; dihydrolipoyl dehydrogenase: 104399046; 2-oxoisovalerate dehydrogenase E2 component (dihydrolipoyl transacylase): DBT.
  Oxaloacetate <=> L-Aspartate. L-Aspartate + 2-Oxoglutarate <=> Oxaloacetate + L-Glutamate (R00355, EC 2.6.1.1). Catalysed by aspartate aminotransferase, cytoplasmic: GOT1; aspartate aminotransferase, mitochondrial: GOT2.
  4-Methyl-2-oxopentanoate <=> L-Leucine. L-Leucine + 2-Oxoglutarate <=> 4-Methyl-2-oxopentanoate + L-Glutamate (R01090, EC 2.6.1.42). Catalysed by branched-chain amino acid aminotransferase: BCAT1.
  4-Methyl-2-oxopentanoate => 3-Methylbutanoyl-CoA. 4-Methyl-2-oxopentanoate + CoA + NAD+ <=> 3-Methylbutanoyl-CoA + CO2 + NADH + H+ (R01651, EC 1.2.1.25). Catalysed by 2-oxoisovalerate dehydrogenase E1 component subunit beta: BCKDHB; dihydrolipoyl dehydrogenase: 104399046; 2-oxoisovalerate dehydrogenase E2 component (dihydrolipoyl transacylase): DBT.
  L-Alanine <=> Pyruvate. L-Alanine + Glyoxylate <=> Pyruvate + Glycine (R00369, EC 2.6.1.44). Catalysed by alanine-glyoxylate transaminase / (R)-3-amino-2-methylpropionate-pyruvate transaminase: AGXT2; alanine-glyoxylate transaminase / serine-glyoxylate transaminase / serine-pyruvate transaminase: AGXT (104404711).
  Links 2-Oxo-5-methylthiopentanoic acid and Homomethionine. 2-Oxo-5-methylthiopentanoic acid + L-Amino acid <=> Homomethionine + 2-Oxo acid (R08622, EC 2.6.1.-). Catalysed by branched-chain amino acid aminotransferase: BCAT1.
  Links 2-Oxo-6-methylthiohexanoic acid and Dihomomethionine. 2-Oxo-6-methylthiohexanoic acid + L-Amino acid <=> Dihomomethionine + 2-Oxo acid (R08626, EC 2.6.1.-). Catalysed by branched-chain amino acid aminotransferase: BCAT1.

## Modules complete in this genome
  Citrate cycle, second carbon oxidation, 2-oxoglutarate => oxaloacetate (M00011)
